One subsystem of PlantCoreMetabolism v2.0.0 (sshameer/Sorghum), a genome-scale metabolic model of an organism or community that the file does not name: 5 reactions.

- 0.1 aATP + 0.9 ATP + 0.1 H+ + ACETYL-GLU → 0.2 aADP + 0.8 ADP + N-ACETYL-GLUTAMYL-P in the plastid. ACETYLGLUTKIN-RXN:Acetylglutamate kinase (EC 2.7.2.8), no gene assigned.
- NADPH + N-ACETYL-GLUTAMYL-P + H+ → CPD-469 + NADP + Pi in the plastid. N-ACETYLGLUTPREDUCT-RXN:N-acetyl-γ-glutamyl-phosphate reductase (EC 1.2.1.38), no gene assigned.
- L-Glutamate + CPD-469 → N-ALPHA-ACETYLORNITHINE + 2-KETOGLUTARATE in the plastid. ACETYLORNTRANSAM-RXN:Acetylornithine aminotransferase (EC 2.6.1.11), no gene assigned.
- 0.9 ATP + 0.1 aATP + L-ASPARTATE + L-CITRULLINE → 1.55 H+ + AMP + 0.45 bPPI + L-ARGININO-SUCCINATE + 0.55 PPi in the plastid. ARGSUCCINSYN-RXN:argininosuccinate synthetase (EC 6.3.4.5), no gene assigned.
- L-ARGININO-SUCCINATE → 0.07 ARG + 0.93 L-Arginine + Fumarate + 0.07 H+ in the plastid. ARGSUCCINLYA-RXN:Argininosuccinate lyase (EC 4.3.2.1), no gene assigned.

Subsystem: argininebiosynthesisIII